One subsystem of Bacteroides sp. 9_1_42FAA (cgj-tang/MAMBO_MCMC_run), a genome-scale metabolic model of Bacteroides sp.: 55 reactions and 44 genes.
The model file names no subsystems; reactions are grouped by the subsystem or pathway that their identifiers have in BiGG, VMH, KEGG or MetaCyc, so a group may be only a fragment of its pathway.

1. 3-oxoacyl-[acyl-carrier-protein] reductase (n-C4:0), EC 1.1.1.100
   Acetoacetyl-ACP + proton + Nicotinamide adenine dinucleotide phosphate - reduced <-> (3R)-3-Hydroxyacyl-[acyl-carrier protein] + Nicotinamide adenine dinucleotide phosphate  (cytosol)
   Genes: 0000000.0.peg.108 [g9] or 0000000.0.peg.1338 [g10] or 0000000.0.peg.2952 [g11] or 0000000.0.peg.877 [g12] or 0000000.0.peg.887 [g13]

2. 3-hydroxyacyl-[acyl-carrier-protein] dehydratase (n-C4:0), EC 4.2.1.59
   (3R)-3-Hydroxyacyl-[acyl-carrier protein] -> But-2-enoyl-[acyl-carrier protein] + Water  (cytosol)
   Genes: 0000000.0.peg.582 [g7]

3. enoyl-[acyl-carrier-protein] reductase (NADH) (n-C4:0), EC 1.3.1.9
   But-2-enoyl-[acyl-carrier protein] + proton + Nicotinamide adenine dinucleotide - reduced -> Butyryl-ACP (n-C4:0ACP) + Nicotinamide adenine dinucleotide  (cytosol)
   Genes: 0000000.0.peg.3769 [g264]

4. 3-oxoacyl-[acyl-carrier-protein] synthase (n-C6:0), EC 2.3.1.41
   Butyryl-ACP (n-C4:0ACP) + proton + Malonyl-[acyl-carrier protein] -> 3-Oxohexanoyl-[acyl-carrier protein] + acyl carrier protein + carbon dioxide  (cytosol)
   Genes: (0000000.0.peg.4607 [g14] and 0000000.0.peg.846 [g15]) or (0000000.0.peg.4607 [g14] and 0000000.0.peg.878 [g16] and 0000000.0.peg.880 [g17] and 0000000.0.peg.886 [g18])

5. 3-oxoacyl-[acyl-carrier-protein] reductase (n-C6:0), EC 1.1.1.100
   3-Oxohexanoyl-[acyl-carrier protein] + proton + Nicotinamide adenine dinucleotide phosphate - reduced <-> (R)-3-Hydroxyhexanoyl-[acyl-carrier protein] + Nicotinamide adenine dinucleotide phosphate  (cytosol)
   Genes: 0000000.0.peg.108 [g9] or 0000000.0.peg.1338 [g10] or 0000000.0.peg.2952 [g11] or 0000000.0.peg.877 [g12] or 0000000.0.peg.887 [g13]

6. 3-hydroxyacyl-[acyl-carrier-protein] dehydratase (n-C6:0), EC 4.2.1.59
   (R)-3-Hydroxyhexanoyl-[acyl-carrier protein] -> Water + trans-Hex-2-enoyl-[acyl-carrier protein]  (cytosol)
   Genes: 0000000.0.peg.582 [g7]

7. enoyl-[acyl-carrier-protein] reductase (NADH) (n-C6:0), EC 1.3.1.9
   proton + Nicotinamide adenine dinucleotide - reduced + trans-Hex-2-enoyl-[acyl-carrier protein] -> Hexanoyl-ACP (n-C6:0ACP) + Nicotinamide adenine dinucleotide  (cytosol)
   Genes: 0000000.0.peg.3769 [g264]

8. 3-oxoacyl-[acyl-carrier-protein] synthase (n-C8:0), EC 2.3.1.41
   proton + Hexanoyl-ACP (n-C6:0ACP) + Malonyl-[acyl-carrier protein] -> 3-Oxooctanoyl-[acyl-carrier protein] + acyl carrier protein + carbon dioxide  (cytosol)
   Genes: (0000000.0.peg.4607 [g14] and 0000000.0.peg.846 [g15]) or (0000000.0.peg.4607 [g14] and 0000000.0.peg.878 [g16] and 0000000.0.peg.880 [g17] and 0000000.0.peg.886 [g18])

9. 3-oxoacyl-[acyl-carrier-protein] reductase (n-C8:0), EC 1.1.1.100
   3-Oxooctanoyl-[acyl-carrier protein] + proton + Nicotinamide adenine dinucleotide phosphate - reduced <-> (R)-3-Hydroxyoctanoyl-[acyl-carrier protein] + Nicotinamide adenine dinucleotide phosphate  (cytosol)
   Genes: 0000000.0.peg.108 [g9] or 0000000.0.peg.1338 [g10] or 0000000.0.peg.2952 [g11] or 0000000.0.peg.877 [g12] or 0000000.0.peg.887 [g13]

10. 3-hydroxyacyl-[acyl-carrier-protein] dehydratase (n-C8:0), EC 4.2.1.59
   (R)-3-Hydroxyoctanoyl-[acyl-carrier protein] -> Water + trans-Oct-2-enoyl-[acyl-carrier protein]  (cytosol)
   Genes: 0000000.0.peg.582 [g7]

11. enoyl-[acyl-carrier-protein] reductase (NADH) (n-C8:0), EC 1.3.1.9
   proton + Nicotinamide adenine dinucleotide - reduced + trans-Oct-2-enoyl-[acyl-carrier protein] -> Nicotinamide adenine dinucleotide + Octanoyl-ACP (n-C8:0ACP)  (cytosol)
   Genes: 0000000.0.peg.3769 [g264]

12. 3-oxoacyl-[acyl-carrier-protein] synthase (n-C10:0), EC 2.3.1.41
   proton + Malonyl-[acyl-carrier protein] + Octanoyl-ACP (n-C8:0ACP) -> 3-Oxodecanoyl-[acyl-carrier protein] + acyl carrier protein + carbon dioxide  (cytosol)
   Genes: (0000000.0.peg.4607 [g14] and 0000000.0.peg.846 [g15]) or (0000000.0.peg.4607 [g14] and 0000000.0.peg.878 [g16] and 0000000.0.peg.880 [g17] and 0000000.0.peg.886 [g18])

13. 3-oxoacyl-[acyl-carrier-protein] reductase (n-C10:0), EC 1.1.1.100
   3-Oxodecanoyl-[acyl-carrier protein] + proton + Nicotinamide adenine dinucleotide phosphate - reduced <-> (R)-3-Hydroxydecanoyl-[acyl-carrier protein] + Nicotinamide adenine dinucleotide phosphate  (cytosol)
   Genes: 0000000.0.peg.108 [g9] or 0000000.0.peg.1338 [g10] or 0000000.0.peg.2952 [g11] or 0000000.0.peg.877 [g12] or 0000000.0.peg.887 [g13]

14. 3-hydroxyacyl-[acyl-carrier-protein] dehydratase (n-C10:0), EC 4.2.1.59
   (R)-3-Hydroxydecanoyl-[acyl-carrier protein] -> Water + trans-Dec-2-enoyl-[acyl-carrier protein]  (cytosol)
   Genes: 0000000.0.peg.582 [g7]

15. enoyl-[acyl-carrier-protein] reductase (NADH) (n-C10:0), EC 1.3.1.9
   proton + Nicotinamide adenine dinucleotide - reduced + trans-Dec-2-enoyl-[acyl-carrier protein] -> Decanoyl-ACP (n-C10:0ACP) + Nicotinamide adenine dinucleotide  (cytosol)
   Genes: 0000000.0.peg.3769 [g264]

16. 3-oxoacyl-[acyl-carrier-protein] synthase (n-C12:0), EC 2.3.1.41
   Decanoyl-ACP (n-C10:0ACP) + proton + Malonyl-[acyl-carrier protein] -> 3-Oxododecanoyl-[acyl-carrier protein] + acyl carrier protein + carbon dioxide  (cytosol)
   Genes: (0000000.0.peg.4607 [g14] and 0000000.0.peg.846 [g15]) or (0000000.0.peg.4607 [g14] and 0000000.0.peg.878 [g16] and 0000000.0.peg.880 [g17] and 0000000.0.peg.886 [g18])

17. 3-oxoacyl-[acyl-carrier-protein] reductase (n-C12:0), EC 1.1.1.100
   3-Oxododecanoyl-[acyl-carrier protein] + proton + Nicotinamide adenine dinucleotide phosphate - reduced <-> (R)-3-Hydroxydodecanoyl-[acyl-carrier protein] + Nicotinamide adenine dinucleotide phosphate  (cytosol)
   Genes: 0000000.0.peg.108 [g9] or 0000000.0.peg.1338 [g10] or 0000000.0.peg.2952 [g11] or 0000000.0.peg.877 [g12] or 0000000.0.peg.887 [g13]

18. 3-hydroxyacyl-[acyl-carrier-protein] dehydratase (n-C12:0), EC 4.2.1.59
   (R)-3-Hydroxydodecanoyl-[acyl-carrier protein] -> Water + trans-Dodec-2-enoyl-[acyl-carrier protein]  (cytosol)
   Genes: 0000000.0.peg.582 [g7]

19. enoyl-[acyl-carrier-protein] reductase (NADH) (n-C12:0), EC 1.3.1.9
   proton + Nicotinamide adenine dinucleotide - reduced + trans-Dodec-2-enoyl-[acyl-carrier protein] -> Dodecanoyl-ACP (n-C12:0ACP) + Nicotinamide adenine dinucleotide  (cytosol)
   Genes: 0000000.0.peg.3769 [g264]

20. 3-oxoacyl-[acyl-carrier-protein] synthase (n-C14:0), EC 2.3.1.41
   Dodecanoyl-ACP (n-C12:0ACP) + proton + Malonyl-[acyl-carrier protein] -> 3-Oxotetradecanoyl-[acyl-carrier protein] + acyl carrier protein + carbon dioxide  (cytosol)
   Genes: (0000000.0.peg.4607 [g14] and 0000000.0.peg.846 [g15]) or (0000000.0.peg.4607 [g14] and 0000000.0.peg.878 [g16] and 0000000.0.peg.880 [g17] and 0000000.0.peg.886 [g18])

21. 3-oxoacyl-[acyl-carrier-protein] reductase (n-C14:0), EC 1.1.1.100
   3-Oxotetradecanoyl-[acyl-carrier protein] + proton + Nicotinamide adenine dinucleotide phosphate - reduced <-> (R)-3-Hydroxytetradecanoyl-[acyl-carrier protein] + Nicotinamide adenine dinucleotide phosphate  (cytosol)
   Genes: 0000000.0.peg.108 [g9] or 0000000.0.peg.1338 [g10] or 0000000.0.peg.2952 [g11] or 0000000.0.peg.877 [g12] or 0000000.0.peg.887 [g13]

22. 3-hydroxyacyl-[acyl-carrier-protein] dehydratase (n-C14:0), EC 4.2.1.59
   (R)-3-Hydroxytetradecanoyl-[acyl-carrier protein] -> Water + trans-Tetradec-2-enoyl-[acyl-carrier protein]  (cytosol)
   Genes: 0000000.0.peg.582 [g7]

23. enoyl-[acyl-carrier-protein] reductase (NADH) (n-C14:0), EC 1.3.1.9
   proton + Nicotinamide adenine dinucleotide - reduced + trans-Tetradec-2-enoyl-[acyl-carrier protein] -> Myristoyl-ACP (n-C14:0ACP) + Nicotinamide adenine dinucleotide  (cytosol)
   Genes: 0000000.0.peg.3769 [g264]

24. 3-oxoacyl-[acyl-carrier-protein] synthase (n-C16:0), EC 2.3.1.41
   proton + Malonyl-[acyl-carrier protein] + Myristoyl-ACP (n-C14:0ACP) -> 3-Oxohexadecanoyl-[acyl-carrier protein] + acyl carrier protein + carbon dioxide  (cytosol)
   Genes: (0000000.0.peg.4607 [g14] and 0000000.0.peg.846 [g15]) or (0000000.0.peg.4607 [g14] and 0000000.0.peg.878 [g16] and 0000000.0.peg.880 [g17] and 0000000.0.peg.886 [g18])

25. 3-oxoacyl-[acyl-carrier-protein] reductase (n-C16:0), EC 1.1.1.100
   3-Oxohexadecanoyl-[acyl-carrier protein] + proton + Nicotinamide adenine dinucleotide phosphate - reduced <-> R-3-hydroxypalmitoyl-[acyl-carrier protein] + Nicotinamide adenine dinucleotide phosphate  (cytosol)
   Genes: 0000000.0.peg.108 [g9] or 0000000.0.peg.1338 [g10] or 0000000.0.peg.2952 [g11] or 0000000.0.peg.877 [g12] or 0000000.0.peg.887 [g13]

26. 3-hydroxyacyl-[acyl-carrier-protein] dehydratase (n-C16:0), EC 4.2.1.59
   R-3-hydroxypalmitoyl-[acyl-carrier protein] -> Water + trans-Hexadec-2-enoyl-[acyl-carrier protein]  (cytosol)
   Genes: 0000000.0.peg.582 [g7]

27. enoyl-[acyl-carrier-protein] reductase (NADH) (n-C16:0), EC 1.3.1.9
   proton + Nicotinamide adenine dinucleotide - reduced + trans-Hexadec-2-enoyl-[acyl-carrier protein] -> Nicotinamide adenine dinucleotide + Palmitoyl-ACP (n-C16:0ACP)  (cytosol)
   Genes: 0000000.0.peg.3769 [g264]

28. 3-oxoacyl-[acyl-carrier-protein] synthase (n-C18:0), EC 2.3.1.41
   proton + Malonyl-[acyl-carrier protein] + Palmitoyl-ACP (n-C16:0ACP) -> 3-Oxooctadecanoyl-[acyl-carrier protein] + acyl carrier protein + carbon dioxide  (cytosol)
   Genes: (0000000.0.peg.4607 [g14] and 0000000.0.peg.846 [g15]) or (0000000.0.peg.4607 [g14] and 0000000.0.peg.878 [g16] and 0000000.0.peg.880 [g17])

29. 3-oxoacyl-[acyl-carrier-protein] reductase (n-C18:0), EC 1.1.1.100
   3-Oxooctadecanoyl-[acyl-carrier protein] + proton + Nicotinamide adenine dinucleotide phosphate - reduced <-> (R)-3-Hydroxyoctadecanoyl-[acyl-carrier protein] + Nicotinamide adenine dinucleotide phosphate  (cytosol)
   Genes: 0000000.0.peg.108 [g9] or 0000000.0.peg.1338 [g10] or 0000000.0.peg.2952 [g11] or 0000000.0.peg.877 [g12] or 0000000.0.peg.887 [g13]

30. 3-hydroxyacyl-[acyl-carrier-protein] dehydratase (n-C18:0), EC 4.2.1.59
   (R)-3-Hydroxyoctadecanoyl-[acyl-carrier protein] -> Water + trans-octadec-2-enoyl-[acyl-carrier protein]  (cytosol)
   Genes: 0000000.0.peg.582 [g7]

31. enoyl-[acyl-carrier-protein] reductase (NADH) (n-C18:0), EC 1.3.1.9
   proton + Nicotinamide adenine dinucleotide - reduced + trans-octadec-2-enoyl-[acyl-carrier protein] -> Nicotinamide adenine dinucleotide + Octadecanoyl-ACP (n-C18:0ACP)  (cytosol)
   Genes: 0000000.0.peg.3769 [g264]

32. acyl-[acyl-carrier-protein] synthetase  (n-C18:0), EC 6.2.1.20
   acyl carrier protein + ATP + octadecanoate (n-C18:0) -> AMP + Octadecanoyl-ACP (n-C18:0ACP) + Diphosphate  (cytosol)

33. acyl-[acyl-carrier-protein] synthetase  (n-C12:0), EC 6.2.1.20
   acyl carrier protein + ATP + laurate -> AMP + Dodecanoyl-ACP (n-C12:0ACP) + Diphosphate  (cytosol)

34. glucosamine-1-phosphate N-acetyltransferase, EC 2.3.1.157
   Acetyl-CoA + D-Glucosamine 1-phosphate -> N-Acetyl-D-glucosamine 1-phosphate + Coenzyme A + proton  (cytosol)
   Genes: 457395.6.peg.240 [g302]

35. UDP-N-acetylglucosamine diphosphorylase, EC 2.7.7.23
   N-Acetyl-D-glucosamine 1-phosphate + proton + UTP -> Diphosphate + UDP-N-acetyl-alpha-D-glucosamine(2-)  (cytosol)
   Genes: 457395.6.peg.240 [g302]

36. UDP-N-acetylglucosamine:undecaprenylphosphate N-acetylglucosamine -1-phosphate transferase, EC 2.7.8.33
   UDP-N-acetyl-alpha-D-glucosamine(2-) + Undecaprenyl phosphate -> UMP + Undecaprenyl diphospho N-acetyl-glucosamine  (cytosol)
   Genes: 0000000.0.peg.1293 [g32]

37. UDP-N-acetylglucosamine 2-epimerase, EC 5.1.3.14
   UDP-N-acetyl-alpha-D-glucosamine(2-) <-> UDP-N-acetyl-D-mannosamine  (cytosol)
   Genes: 0000000.0.peg.1306 [g714] or 0000000.0.peg.2624 [g715] or 0000000.0.peg.319 [g716] or 0000000.0.peg.4228 [g717]

38. UDP-N-acetylglucosamine-N-acetylmuramyl-(pentapeptide)pyrophosphoryl-undecaprenol N-acetylglucosamine transferase, EC 2.4.1.227
   UDP-N-acetyl-alpha-D-glucosamine(2-) + Undecaprenyl-diphospho-N-acetylmuramoyl-L-alanyl-D-glutamyl-meso-2,6-diaminopimeloyl-D-alanyl-D-alanine -> proton + Undecaprenyl-diphospho-N-acetylmuramoyl-(N-acetylglucosamine)-L-ala-D-glu-meso-2,6-diaminopimeloyl-D-ala-D-ala + UDP  (cytosol)
   Genes: 0000000.0.peg.3184 [g723]

39. glucose-1-phosphate thymidylyltransferase, EC 2.7.7.24
   dTTP + D-Glucose 1-phosphate + proton -> dTDP-glucose(2-) + Diphosphate  (cytosol)
   Genes: 0000000.0.peg.1599 [g304] or 0000000.0.peg.225 [g305]

40. dTDPglucose 4,6-dehydratase, EC 4.2.1.46
   dTDP-glucose(2-) -> dTDP-4-dehydro-6-deoxy-alpha-D-glucose(2-) + Water  (cytosol)
   Genes: 0000000.0.peg.1602 [g674] or 0000000.0.peg.263 [g675] or 0000000.0.peg.2763 [g676] or 0000000.0.peg.2842 [g677]

41. dTDP-4-dehydrorhamnose 3,5-epimerase, EC 5.1.3.13
   dTDP-4-dehydro-6-deoxy-alpha-D-glucose(2-) -> dTDP-4-dehydro-6-deoxy-L-mannose(2-)  (cytosol)
   Genes: 0000000.0.peg.1600 [g670] or 0000000.0.peg.226 [g671]

42. UTP-glucose-1-phosphate uridylyltransferase (irreversible), EC 2.7.7.9
   D-Glucose 1-phosphate + proton + UTP -> Diphosphate + UDPglucose  (cytosol)

43. glutamine-fructose-6-phosphate transaminase, EC 2.6.1.16
   D-Fructose 6-phosphate + L-glutamine -> D-Glucosamine 6-phosphate + L-glutamate(1-)  (cytosol)
   Genes: 457395.6.peg.279 [g331]

44. phosphoglucosamine mutase, EC 5.4.2.10
   D-Glucosamine 1-phosphate <-> D-Glucosamine 6-phosphate  (cytosol)
   Genes: 457395.6.peg.513 [g564]

45. glutamate racemase, EC 5.1.1.3
   D-Glutamate <-> L-glutamate(1-)  (cytosol)
   Genes: 457395.6.peg.958 [g351]

46. mannose-1-phosphate guanylyltransferase (GDP), EC 2.7.7.22
   GDP + proton + D-Mannose 1-phosphate -> GDP-alpha-D-mannose(2-) + hydrogenphosphate  (cytosol)
   Genes: 0000000.0.peg.1620 [g465] or 0000000.0.peg.223 [g466] or 0000000.0.peg.3226 [g467]

47. myo-inositol 1-phosphatase, EC 3.1.3.25
   Water + 1D-myo-inositol 1-phosphate(2-) -> myo-inositol + hydrogenphosphate  (cytosol)
   Genes: 0000000.0.peg.2654 [g485]

48. UDP-N-acetylenolpyruvoylglucosamine reductase, EC 1.1.1.158
   proton + Nicotinamide adenine dinucleotide phosphate - reduced + UDP-N-acetyl-3-O-(1-carboxyvinyl)-D-glucosamine -> Nicotinamide adenine dinucleotide phosphate + UDP-N-acetylmuramate  (cytosol)
   Genes: 0000000.0.peg.2452 [g726]

49. UDP-N-acetylmuramoyl-L-alanine synthetase, EC 6.3.2.8
   L-alanine + ATP + UDP-N-acetylmuramate -> ADP + proton + hydrogenphosphate + UDP-N-acetylmuramoyl-L-alanine  (cytosol)
   Genes: 0000000.0.peg.3183 [g725]

50. UDP-N-acetylmuramoyl-L-alanyl-D-glutamate synthetase, EC 6.3.2.9
   ATP + D-Glutamate + UDP-N-acetylmuramoyl-L-alanine -> ADP + proton + hydrogenphosphate + UDP-N-acetylmuramoyl-L-alanyl-D-glutamate  (cytosol)
   Genes: 0000000.0.peg.3186 [g724]

51. UDP-N-acetylmuramoyl-L-alanyl-D-glutamyl-meso-2,6-diaminopimelate synthetase, EC 6.3.2.13
   meso-2,6-Diaminoheptanedioate + ATP + UDP-N-acetylmuramoyl-L-alanyl-D-glutamate -> ADP + proton + hydrogenphosphate + UDP-N-acetylmuramoyl-L-alanyl-D-gamma-glutamyl-meso-2,6-diaminopimelate  (cytosol)
   Genes: 0000000.0.peg.3188 [g708]

52. UDP-N-acetylmuramoyl-L-alanyl-D-glutamyl-meso-2,6-diaminopimeloyl-D-alanyl-D-alanine synthetase, EC 6.3.2.15
   D-Alanyl-D-alanine + ATP + UDP-N-acetylmuramoyl-L-alanyl-D-gamma-glutamyl-meso-2,6-diaminopimelate -> ADP + proton + hydrogenphosphate + UDP-N-acetylmuramoyl-L-alanyl-D-glutamyl-meso-2,6-diaminopimeloyl-D-alanyl-D-alanine  (cytosol)
   Genes: 0000000.0.peg.3351 [g734] or 0000000.0.peg.3974 [g735]

53. phospho-N-acetylmuramoyl-pentapeptide-transferase (meso-2,6-diaminopimelate), EC 2.7.8.13
   Undecaprenyl phosphate + UDP-N-acetylmuramoyl-L-alanyl-D-glutamyl-meso-2,6-diaminopimeloyl-D-alanyl-D-alanine -> Undecaprenyl-diphospho-N-acetylmuramoyl-L-alanyl-D-glutamyl-meso-2,6-diaminopimeloyl-D-alanyl-D-alanine + UMP  (cytosol)
   Genes: 0000000.0.peg.3187 [g547]

54. undecaprenyl-diphosphatase, EC 3.6.1.27
   Water + Undecaprenyl diphosphate -> proton + hydrogenphosphate + Undecaprenyl phosphate  (cytosol)
   Genes: 0000000.0.peg.3502 [g727]

55. UDPgalactopyranose mutase, EC 5.4.99.9
   UDP-D-galactose(2-) -> UDP-D-galacto-1,4-furanose  (cytosol)
   Genes: 0000000.0.peg.2082 [g728] or 0000000.0.peg.824 [g729]

Genes: 0000000.0.peg.582, 0000000.0.peg.108, 0000000.0.peg.1338, 0000000.0.peg.2952, 0000000.0.peg.877, 0000000.0.peg.887, 0000000.0.peg.4607, 0000000.0.peg.846, 0000000.0.peg.878, 0000000.0.peg.880, 0000000.0.peg.886, 0000000.0.peg.1293, 0000000.0.peg.3769, 457395.6.peg.240, 0000000.0.peg.1599, 0000000.0.peg.225, 457395.6.peg.279, 457395.6.peg.958, 0000000.0.peg.1620, 0000000.0.peg.223, 0000000.0.peg.3226, 0000000.0.peg.2654, 0000000.0.peg.3187, 457395.6.peg.513, 0000000.0.peg.1600, 0000000.0.peg.226, 0000000.0.peg.1602, 0000000.0.peg.263, 0000000.0.peg.2763, 0000000.0.peg.2842, 0000000.0.peg.3188, 0000000.0.peg.1306, 0000000.0.peg.2624, 0000000.0.peg.319, 0000000.0.peg.4228, 0000000.0.peg.3184, 0000000.0.peg.3186, 0000000.0.peg.3183, 0000000.0.peg.2452, 0000000.0.peg.3502, 0000000.0.peg.2082, 0000000.0.peg.824, 0000000.0.peg.3351, 0000000.0.peg.3974

Subsystem: Cell Envelope Biosynthesis